Exchange/demand reaction in Escherichia coli MP021552 11
Subsystem of AGORA2 Escherichia coli MP021552 11, a genome-scale metabolic model of Escherichia coli MP021552 11, version 2.01. It holds 587 reactions and 113 genes.

1. Demand for ATP, Cytosolic
   ATP + H2O => ADP + H+ + phosphate  (cytosol)

2. DNA replication
   => DNA replication  (cytosol)
   Genes: (ECMP02155211_RS01130 or ECMP02155211_RS23855) and ECMP02155211_RS23140 and ECMP02155211_RS05190 and unknown gene and ECMP02155211_RS15770 and ECMP02155211_RS03155 and unknown gene and (WP_000072067.1 or ECMP02155211_RS22290) and (ECMP02155211_RS19090 or WP_000918827.1) and ECMP02155211_RS18775 and ECMP02155211_RS22300 and unknown genes and ECMP02155211_RS18900 and ECMP02155211_RS09315 and ECMP02155211_RS04475 and unknown gene and (WP_001281225.1 or ECMP02155211_RS14875) and ECMP02155211_RS08110 and unknown gene and ECMP02155211_RS22305 and ECMP02155211_RS11870 and unknown gene

3. Protein biosynthesis
   => Protein biosynthesis  (cytosol)
   Genes: ECMP02155211_RS20260 and ECMP02155211_RS02330 and ECMP02155211_RS12040 and ECMP02155211_RS20545 and ECMP02155211_RS20225 and ECMP02155211_RS23425 and ECMP02155211_RS16770 and ECMP02155211_RS20205 and ECMP02155211_RS20230 and ECMP02155211_RS20200 and ECMP02155211_RS20250 and ECMP02155211_RS24645 and ECMP02155211_RS19595 and ECMP02155211_RS03175 and ECMP02155211_RS08060 and ECMP02155211_RS20300 and ECMP02155211_RS06825 and ECMP02155211_RS13005 and ECMP02155211_RS21920 and ECMP02155211_RS20265 and ECMP02155211_RS20240 and ECMP02155211_RS20235 and ECMP02155211_RS20245 and ECMP02155211_RS19695 and ECMP02155211_RS15700 and ECMP02155211_RS19890 and ECMP02155211_RS19085 and ECMP02155211_RS19700 and ECMP02155211_RS21915 and ECMP02155211_RS20285 and ECMP02155211_RS20270 and (ECMP02155211_RS03610 or ECMP02155211_RS20190) and ECMP02155211_RS12025 and ECMP02155211_RS20295 and ECMP02155211_RS12010 and ECMP02155211_RS20280 and ECMP02155211_RS20290 and ECMP02155211_RS24635 and ECMP02155211_RS21515 and ECMP02155211_RS20220 and ECMP02155211_RS20275 and ECMP02155211_RS12020 and ECMP02155211_RS20180 and (ECMP02155211_RS24260 or ECMP02155211_RS18070) and ECMP02155211_RS20255 and ECMP02155211_RS20210 and ECMP02155211_RS20325 and ECMP02155211_RS20185 and ECMP02155211_RS03080 and ECMP02155211_RS20215 and unknown gene and ECMP02155211_RS20175 and ECMP02155211_RS16280 and ECMP02155211_RS14270 and ECMP02155211_RS23420 and (ECMP02155211_RS20130 or ECMP02155211_RS26345 or ECMP02155211_RS26315 or WP_001375336.1 or WP_032244718.1) and ECMP02155211_RS25010 and ECMP02155211_RS20165 and ECMP02155211_RS11405 and ECMP02155211_RS19895 and unknown gene and ECMP02155211_RS23430 and ECMP02155211_RS24650 and ECMP02155211_RS16755 and ECMP02155211_RS17045 and ECMP02155211_RS21520 and ECMP02155211_RS02315 and unknown gene and ECMP02155211_RS22310 and ECMP02155211_RS04720 and ECMP02155211_RS07015 and ECMP02155211_RS12035 and ECMP02155211_RS05200 and (ECMP02155211_RS23145 or ECMP02155211_RS03615) and ECMP02155211_RS12940 and ECMP02155211_RS20330 and unknown gene

4. RNA transcription
   => RNA transcription  (cytosol)
   Genes: (WP_000437371.1 or ECMP02155211_RS19095) and ECMP02155211_RS23435 and ECMP02155211_RS15375 and ECMP02155211_RS20170 and ECMP02155211_RS19040 and ECMP02155211_RS16760 and (WP_000239730.1 or ECMP02155211_RS22315) and (ECMP02155211_RS19615 or WP_001031057.1) and ECMP02155211_RS23440 and unknown genes and ECMP02155211_RS16560 and unknown gene

Boundary reactions, cytosol, leaves the system: 4-Hydroxy-benzyl alcohol; 5-deoxyribose; 5-Methylthio-D-ribose; S-Adenosyl-4-methylthio-2-oxobutanoate; glycolaldehyde; Hydroquinone; Sodium; Biotin; 5-Deoxyadenosine; glycine betaine; KDO(2)-lipid IV(A) with laurate; [ThiS protein].

Boundary reactions, cytosol, both ways: 4,5-dihydroxy-2,3-pentanedione; Produced biomass; 5,6-Dimethylbenzimidazole; Sulfur; Thiocarboxy-[ThiS protein].

Boundary reactions, extracellular space, both ways: 1,5-Diaminopentane; 1-hydroxy S-ibuprofen; 1-hydroxy S-ibuprofen-glucuronide; 1-OH-midazolam-glucuronide; 1-OH-midazolam; 2-Dehydro-3-deoxy-D-gluconate; 2-Demethylmenaquinone 8; 2-hydroxy-atorvastatin-acid / ortho-hydroxy-atorvastatin acid; 2-hydroxy-atorvastatin-acyl-glucuronide; 2-hydroxy-atorvastatin-lactone / ortho-hydroxy-atorvastatin lactone; 2-hydroxy-atorvastatin-lactone-glucuronide; 2-hydroxy-S-ibuprofen; 2-hydroxy S-ibuprofen-glucuronide; 2-Hydroxyphenylacetate; 2-Oxobutanoate; 2-Hydroxycarbamazepine; 2-Hydroxy Carbamazepine Glucuronide; 2-Hydroxymetronidazole; 2-Hydroxymetronidazole Glucuronide; (3,4-dihydroxyphenyl)acetate; L-dopa; 3-hydroxy S-ibuprofen; 3-hydroxy S-ibuprofen-glucuronide; 3-Hydroxyphenylacetate; 3-methoxy-acetaminophen; 3-Hydroxycarbamazepine; 3-Hydroxy Carbamazepine Glucuronide; 3-Hydroxydesloratadine; 3-Hydroxydesloratadine Glucuronide; 3-Hydroxy N-Desethylamiodarone (3-Hydroxy_MDEA) (M8); 3-Hydroxy N-Desethylamiodarone Glucuronide (3-Hydroxy_MDEA_Glc) (M15); 3-Hydroxymorphinan; 3-Hydroxymorphinan O-Glucuronide; 4-Aminobutanoate; 4-Aminobenzoate; 4-Dehydroxytempol; 4-Dehydroxytempol 1-O-Glucuronide; 4-OH-midazolam-glucuronide; (4-hydroxyphenyl)acetaldehyde; 4-Hydroxydiclofenac; 4-Hydroxydiclofenac Glucuronide; 4-Hydroxybenzyl Ketoprofen; 4-Hydroxybenzyl Ketoprofen Glucuronide; 4-Hydroxy Levamisole (M1); 4-Hydroxy Levamisole Glucuronide; 4-Hydroxymethamphetamine; 4-Hydroxymethamphetamine Glucuronide; 4-Hydroxypropanolol; 4-Hydroxypropranolol Glucuronide; 4-Hydroxytriazolam; 4-Hydroxy Triazolam Glucuronide; 4-Hydroxyvoriconazole; 4-Hydroxyvoriconazole Glucuronide; 4-OH-midazolam; 5-Aminosalicylic Acid (Mesalamine); 5-Fluorouracil; 5-Methyltetrahydrofolate; 5-Hydroxy-Sulfapyridine; 5-Hydroxy-Sulfapyridine-O-Glucuronide; 5-hydroxy-fluvastatin; 5-hydroxy-fluvastatin-glucuronide; 6-beta-OH-gliclazide; 6-beta-OH-gliclazide-glucuronide; 6-hydroxy-fluvastatin; 6-hydroxy-fluvastatin-glucuronide; 7-Aminoclonazepam; 7-beta-OH-gliclazide; 7-beta-OH-gliclazide-glucuronide; 7-Dehydrochenodeoxycholate; 3alpha,12alpha-Dihydroxy-7-oxo-5beta-cholanate; 7-hydroxy-Efavirenz; 7-hydroxy-Efavirenz Glucuronide; 8,14-Dihydroxyefavirenz; 8,14-Dihydroxyefavirenz Glucuronide; 8-hydroxy-Efavirenz; 8-hydroxy-Efavirenz Glucuronide; chenodeoxycholate; L-cysteate(1-); N-Hydroxylated Phenacetin; N-Hydroxylated Phenacetin Glucuronide; R-6-Hydroxywarfarin; R-6-Hydroxywarfarin Glucuronate; R-7-Hydroxywarfarin; R-7-Hydroxy Warfarin Glucuronate; R-8-Hydroxywarfarin; R-8-Hydroxywarfarin Glucuronate; S-4-Hydroxywarfarin; S-4-Hydroxywarfarin Glucuronate; S-6-Hydroxywarfarin; S-6-Hydroxywarfarin Glucuronate; Acetate; N-Acetyl-5-Aminosalicylic Acid; Acetyl 4-Aminobenzoylglycine; Acetyl 4-Aminobenzoylglycine Glucuronide; Acetoacetate; Acetaldehyde; N-acetyl-D-glucosamine; N-Acetylisoniazid; acetaminophen/ paracetamol; Acetaminophen Glucuronide; Acetaminophen glucuronide; Adenosine; Adenosylcobalamin; 2-Oxoglutarate; D-alanine; L-alanine; L-alanyl-L-aspartate; L-alanyl-L-glutamine; L-alanyl-L-glutamate; L-alanylglycine; L-alanyl-L-histidine; L-alanyl-L-leucine; L-alanyl-L-threonine; Allantoin; 4-Hydroxyalprazolam; 4-Hydroxyalprazolam Glucuronide; Alpha-Hydroxyalprazolam; Alpha-Hydroxyalprazolam Glucuronide; Desmethylalfentanil (AM14); Desmethylalfentanil Glucuronide (AM14 Glucuronide); AM1c (cyclosporine); AM1c-glucuronide (cyclosporine); N-(4-Hydroxyphenyl)Propanamide (AM5); N-(4-Hydroxyphenyl)Propanamide Glucuronide (AM5 Glucuronide); Desmethylnoralfentanil (AM6); Desmethylnoralfentanil Glucuronide (AM6 Glucuronide); Amiodarone; Carboxylamiodarone (M12); Carboxylamiodarone Glucuronide (M19); Amiodarone Glucuronide (M16); 4-Aminobenzoylglycine; 4-Aminobenzoylglycine Glucuronide; Oxidation Product Of M3 M6; Amantadine M6 Glucuronide; 7-Amino Nitrozepam; L-arabinose; Arbutin; L-arginine; L-asparagine; arsenite; arsenate; L-aspartate; atorvastatin-acid; atorvastatin-acyl-glucuronide / G2; atorvastatin-ether-glucuronide -G1; atorvastatin-lactone; atorvastatin-lactone-ether-glucuronide / G3; (Bis-(P-Hydroxyphenyl)-Pyridyl-2-Methane; Bis-(P-Hydroxy-Phenyl)-Pyridyl-2-Methane Glucuronide; BILR 355.

Boundary reactions, extracellular space, both ways: BILR M10; BILR M12; BILR M14; BILR M15; BILR M16; BILR M7; Bosentan; Bosentan Glucuronide; Biotin; Butyrate; butanesulfonate; benzoate; Benzoic Acid Glucuronide; Benzamide; calcium(2+); S-carboxy ibuprofen; S-carboxy ibuprofen glucuronide; Cob(I)alamin; Cob(II)alamin; Carbamazepine; Carbamazepine Glucuronide; Cadmium; CD6168; CD6168 Glucuronide; cellobiose; L-cysteinylglycine; Chloramphenicol; Chloramphenicol 3-Glucuronide; Choline; Cholate; Citrate; Chloride; Celecoxib; Carboxycelecoxib; Carboxycelecoxib Glucuronide; Celecoxib Glucuronide; Clopidogrel Carboxylic Acid; Clopidogrel Acyl-Beta-D-Glucuronide; Carbon dioxide; Co2+; L-Carnitine; cerivastatin-M1; cerivastatin-M23; cytosine; crotonobetaine; Cu2+; cerivastatin-M1-glucuronide; cerivastatin-M23-glucuronide; Cyanate; Cytidine; Clonazepam; Deaminated Amiodarone (M5); Deaminated Amiodarone Glucuronide (M14); 2-deoxyadenosine; Diclofenac; Diclofenac Acyl Glucuronide; deoxycholic acid; Deoxycytidine; Di-N-Desethylamiodarone (DDEA); Di-N-Desethylamiodarone Glucuronide Conjugate (DDEA_Glc); Desmethylastemizole; Desmethylastemozole Glucuronide; Gemcitabine; 2,2-Difluorodeoxyuridine; glycochenodeoxycholate; Deoxyguanosine; 5,6-Dihydro-5-fluorouracil; 2,3-dihydroxicinnamic acid; 3-(2,3-Dihydroxyphenyl)propanoate; Digoxin; Digoxin 16-Glucuronide; Deoxyinosine; Deleobuvir; Deleobuvir Glucuronide; Dimethylamine; Dimethyl sulfide; Dimethyl sulfoxide; 5-O-Desmethyl Donepezil; 6-O-Desmethyldonepezil; Donepezil Metabolite M11; Donepezil Metabolite M12; Donepezil Metabolite M13; Donepezil Metabolite M14; Donepezil Metabolite M9; Etravarine Dihydroxylated (M4, M5, M6); Etravarine Dihydroxylated Glucuronide; Dihydroxyvoriconazole; Dihydroxyvoriconazole Glucuronide; Dopamine; 2-deoxy-D-ribose; Deoxyuridine; Dextrorphan; Dextrorphan O-Glucuronide; Efavirenz; Efavirenz Glucuronide; Eltrombopag; Eltrombopag Glucuronide (M2); Eltrombopag M3 (Glucuronide Conjugate); Eltrombopag M4 (Glucuronide Conjugate); Estradiol c; 17beta-estradiol 3-glucosiduronic acid; Estriol c; 16-Glucuronide-estriol; Estrone cytosol; estrone 3-glucosiduronic acid; Ethanolamine; ethanesulfonate; Ethanol; Ezetimibe; Ezetimibe Glucuronide; formaldehyde; 5-Fluorocytosine; Fe2+; Fe3+; Ferrichrome; Folate; Formate; D-Fructose; D-Fructuronate; L-Fucose 1-phosphate; Fumarate; fluvastatin; fluvstatin-glucuronide; des-isopropyl-dihydro-fluvastatin-tetranor; des-isopropyl-dihydro-fluvastatin-tetranor-glucuronide; D-Glucose 6-phosphate; D-Galactose; D-Galactarate; D-Galactonate; galactitol; D-Galacturonate; D-Glucosamine; gamma-butyrobetaine; glycocholate; glucuronide-conjugate of 3-methoxy-acetaminophen; D-glucose; D-gluconate; D-glucarate(2-); D-glucuronate; L-glutamine; Galantamine; Galantamine Glucuronide; L-glutamate; Glycine; Glycyl-L-asparagine; Glycyl-L-aspartate; glycine betaine; Glycerol; Glycerol 3-phosphate; glycolate.

Boundary reactions, extracellular space, both ways: Gly-Cys; Glycyl-L-glutamine; Glycyl-L-glutamate; Glycylleucine; Glycyl-L-methionine; Glycylphenylalanine; Glycylproline; Glycyl-L-tyrosine; Gemfibrozil; Gemfibrozil 1-O-Beta-Glucuronide; Gemfibrozil M1 (4-Ring Hydroxylated Metabolite); Gemfibrozil M2 (Benzyl Alcohol Metabolite); Gemfibrozil M3 (Benzoic Acid Metabolite); M3 Glucuronide; M2 Glucuronide; M1 Glucuronide; Guanosine; glucuronide-thiomethyl-acetaminophen conjugate; proton; Hydrogen; Water; Hexadecanoate (n-C16:0); hexanesulfonate; Hg2+; L-histidine; Hesperetin; Hesperetin 3,7-Diglucuronide; Hesperetin 3-O-Glucuronide (Aglycone Of Hesperidin); Hesperetin 3-O-Sulfate; Hesperetin 3-O-Glucuronide 7-Sulfate; Hesperetin 7-O-Glucuronide (Aglycone Of Hesperidin); Hesperetin 7-O-Sulfate; Hesperetin 7-O-Glucuronide 3-Sulfate; Hypoxanthine; ibuprofen-S; ibuprofen acyl glucuronide; L-Idonate; L-isoleucine; Indomethacin; Indomethacin Glucuronide; indole-3-acetate; Indole; Inosine; Indinavir; Indanyl Glucuronide M1; Isethionic acid; Isoniazid; Isosorbide 5-Mononitrate; Isosorbide 5-Mononitrate 2-Beta-D-Glucuronide; potassium; Ketoprofen (2-(3-Benzoylphenyl)Propionic Acid); Ketoprofen Glucuronide; D-lactate; L-lactate; Lactulose; Lactose; L-leucine; Losartan-E3174/ losartan-M6; Losartan; Losartan-N1-glucuronide; Losartan-M4 (glucuronide derivative); Losartan-N2-glucuronide / Losartan-M7; L-lysine; L-malate; Maltose; Maltohexaose; maltotriose; D-Mannose; D-Mannose 6-phosphate; mannotriose (beta-1,4); Midazolam; Midazolam Glucuronide; Midazolam-Glucuronide; Melibiose; methanol; D-Methionine; L-methionine; L-methionyl-L-alanine; L-methionine-R-sulfoxide; L-Methionine Sulfoxide; magnesium; Misonidazole; Misonidazole Glucuronide; Mn2+; D-Mannitol; 3-(n-Morpholino)Propanesulfonic Acid; Menaquinone 7; Menaquinone 8; Morphine; Morphine 3-Glucuronide; Morphine 6-Glucuronide; methanesulfonate; Metronidazole; Metronidazole Beta-D-Glucuronide; Sodium; Nicotinate; Nicotinamide; Nitrosochloramphenicol; Ammonium; NMN; Nitrite; Nitrate; Nisoldipine (M5); Nisoldipine (M5) Glucuronide; Norverapamil; Norverapamil Glucuronide; Nitrazepam, Benzalin, Neozepam; O2; octadecanoate (n-C18:0); O-Desmethylepigalantamine; O-Desmethylepigalantamine Glucuronide; O-Desmethylgalantamine; O-Desmethylgalantamine Glucuronide; Etravarine Monohydroxylated (M1, M2, M3); Etravarine Monohydroxylated Glucuronide (M7); P-Hydroxyphenobarbital; Phenobarbital O-Glucuronide; Ornithine; oxalate(2-); phenylacetate; Lead; p-Cresol; L-phenylalanine; Protoheme; p-hydroxyphenylpropionic acid; 3-(3-Hydroxyphenyl)Propionate Glucuronide; Phenacetin Glucuronide; hydrogenphosphate; Pimelate; (R)-Pantothenate; Propionate; Diphosphate; Phenylpropanoate; L-proline; Probenecid; Probenecid Acyl Beta-D-Glucuronide; Prontosil; Prontosil Glucuronide; Propranolol; Propranolol Glucuronide; Paroxetine Mi; Paroxetine Mii; Paroxetine Mii Glucuronide; Paroxetine Mi Glucuronide; Putrescine; pitavastatin; pitavastatin-glucuronide; pravastatin; pravastatin glucuronide; Pyridoxamine.

Boundary reactions, extracellular space, both ways: Pyridoxal; Pyridoxine; R406; Lactam N-Glucuronide Of R406; R529; Glucuronide R529; R788 (Fostamatinib); Regorafenib; regorafenib-N-ß-glucuronide; Repaglinide; Repaglinide Acyl-Beta-D-Glucuronide; D-ribose; Riboflavin; L-Rhamnose; SKF 104557 (N-Despropyl Ropinirole); SKF 104557 Carbamyl Glucuronide; SKF 96990; SKF 96990 Glucuronide; Hydroxy Ropinirole; SKF 89124 Glucuronide; rosuvastatin; rosuvastatin-glucuronide; Salicin; Sb-611855 (Intermediate Of M3); Sb_Y (Intermediate Of M4); D-glucitol; SCH 488128; SCH 57871; SCH 57871 Glucuronide; selenate; selenite; D-serine; L-serine; Nw 1689 (N-Dealkylated Safinamide); Nw 1689 Acyl Glucuronide; Sulfathiazole; Sulfathiazole Glucuronide; Siroheme; simvastatin-acyl-glucuronide; 2-Sulfamoylacetylphenol; 2-Sulfamoylacetylphenol Glucuronide; simvastatin dihydroxy acid form; SN-38; SN38 glucuronide; sulfate; Spermidine; Sulfinpyrazone; Sulfinpyrazone Glucuronide; Sulfinpyrazone Sulfone; Sulfinpyrazone Sulfone Glucuronide; Sitagliptin; Sitagliptin M3 (Ether Glucuronide Conjugate Of A Hydroxylated Derivative); Sitagliptin M4 (N-Carbomyl Glucuronide Conjugate); Stachyose; Succinate; Sucrose; sulfoacetate; D-Tagaturonate; N-(2-Methyl-3-Chlorophenyl)-Anthranilic Acid; Taurine; taurocholate; taurochenodeoxycholate; Taurodeoxycholic acid; Troglitazone; Troglitazone Glucuronide; 5,6,7,8-Tetrahydrofolate; Thiamin; L-threonine; thiomethyl-sulphoxide-conjugate-acetaminophen; Thymidine; Tolfenamic Acid; Tolfenamic Acid 1A; Tolfenamic Acid 1B; Tolfenamic Acid 1X; Tolfenamic Acid 2; Tolfenamic Acid 2A; Tolfenamic Acid 3; Tolfenamic Acid 4; N-(2-Hydroxymethyl-3-Chlorophenyl)-Anthranilic Acid; N-(2-Hydroxymethyl-3-Chloro-4-Hydroxyphenyl)-Anthranilic Acid; N-(2-Formyl-3-Chlorophenyl) Anthranilic Acid; N-(2-Methyl-3- Chloro-4-Hydroxyphenyl)-Anthranilic Acid; Tolfenamic Acid M4A; N-(2-Methyl-3-Chloro-5-Hydroxyphenyl)-Anthranilic Acid; Tolfenamic Acid M5A; Tolfenamic Acid M5B; N-(2-Carboxy-3-Chlorophenyl)-Anthranilic Acid; N-(2-Methyl-3-Chloro-4-Metoxyphenyl)-Anthranilic Acid; Telmisartan; Telmisartan Glucuronide; trimethylamine; thiomethyl-conjugate-acetaminophen; Trimethylamine N-oxide; Tolcapone; Tolcapone N-Acetyl Amino Metabolite; Tolcapone N-Acetyl Amino Glucuronide; Tolcapone Amine Derivative; Tolcapone Amine Glucuronide; Tolcapone 3-Beta-D-Glucuronide; Tempol 1-O-Glucuronide And 4-O-Glucoside; Tempol 4-O-Glucoside; Tempol 4-O-Glucuronide; Tempol Hydroxylamine; Trehalose; L-tryptophan; thiomethyl-sulphoxide-acetaminophen-glucuronide; thiosulfate(2-); tetradecanoate (n-C14:0); L-tyrosine; uracil; Uridine; L-valine; Xanthine; xanthosine; aldehydo-D-xylose; Zinc.